One subsystem of Lactobacillus_plantarum_WCFS1_SEED_model (Waschina/gapseqEval), a genome-scale metabolic model of Lactiplantibacillus plantarum WCFS1: 3 reactions and 4 genes.
The model file names no subsystems; reactions are grouped by the subsystem or pathway that their identifiers have in BiGG, VMH, KEGG or MetaCyc, so a group may be only a fragment of its pathway.

- H2O + H+ + 2-Phenylacetamide ⇌ NH3 + PACT in the cytosol_0. 2-phenylacetamide amidohydrolase (EC 3.5.1.4), encoded by fig|220668.9.peg.353.
- NAD + CoA + Acetaldehyde ⇌ NADH + Acetyl-CoA + H+ in the cytosol_0. acetaldehyde:NAD+ oxidoreductase (CoA-acetylating) (EC 1.2.1.10), encoded by fig|220668.9.peg.279 or fig|220668.9.peg.3060.
- 2-Oxoglutarate + L-Phenylalanine ⇌ L-Glutamate + Phenylpyruvate in the cytosol_0. L-Phenylalanine:2-oxoglutarate aminotransferase (EC 2.6.1.1, 2.6.1.5, 2.6.1.57), encoded by unknown gene and fig|220668.9.peg.2143.

Genes: fig|220668.9.peg.353, fig|220668.9.peg.279, fig|220668.9.peg.3060, fig|220668.9.peg.2143

Subsystem: Phenylalanine metabolism